Naphthalene degradation in Limosilactobacillus reuteri
Subsystem of Lactobacillus reuteri strain LTH5448 (Tjmoutinho/Lactobacillus), a genome-scale metabolic model of Limosilactobacillus reuteri. It holds 7 reactions and 6 genes.
The model file names no subsystems; reactions are grouped by the subsystem or pathway that their identifiers have in BiGG, VMH, KEGG or MetaCyc, so a group may be only a fragment of its pathway.

- H2O + NAD + 3-Methylsalicylaldehyde <=> NADH + 2 H+ + 3-Methylsalicylate in the cytosol. rxn04723 (EC 1.2.1.-), encoded by 1598__SBML_DOT]SBML_DOT__peg_._1978.
- NAD + (2-Naphthyl)methanol <=> NADH + H+ + 2-Naphthaldehyde in the cytosol. (2-naphthyl)methanol:NAD+ oxidoreductase (EC 1.1.1.1), encoded by 1598__SBML_DOT]SBML_DOT__peg_._1539 or 1598__SBML_DOT]SBML_DOT__peg_._168 or 1598__SBML_DOT]SBML_DOT__peg_._1732 or 1598__SBML_DOT]SBML_DOT__peg_._802 or 1598__SBML_DOT]SBML_DOT__peg_._803.
- H2O + NAD + 2-Naphthaldehyde <=> NADH + 2 H+ + 2-Naphthoic acid in the cytosol. rxn04737 (EC 1.2.1.-), encoded by 1598__SBML_DOT]SBML_DOT__peg_._1978.
- H2O + NAD + Salicylaldehyde <=> NADH + 2 H+ + SALC in the cytosol. salicylaldehyde:NAD+ oxidoreductase (EC 1.2.1.-, 1.2.1.65), encoded by 1598__SBML_DOT]SBML_DOT__peg_._1978.
- NAD + 1-Naphthalenemethanol <=> NADH + H+ + 1-Naphthaldehyde in the cytosol. 1-hydroxymethylnaphthalene:NAD+ oxidoreductase (EC 1.1.1.1), encoded by 1598__SBML_DOT]SBML_DOT__peg_._1539 or 1598__SBML_DOT]SBML_DOT__peg_._168 or 1598__SBML_DOT]SBML_DOT__peg_._1732 or 1598__SBML_DOT]SBML_DOT__peg_._802 or 1598__SBML_DOT]SBML_DOT__peg_._803.
- H2O + NAD + 1-Naphthaldehyde <=> NADH + 2 H+ + 1-Naphthoic acid in the cytosol. rxn04727 (EC 1.2.1.-), encoded by 1598__SBML_DOT]SBML_DOT__peg_._1978.
- H2O + NAD + 4-Hydroxymethylsalicylaldehyde <=> NADH + 2 H+ + 4-Hydroxymethylsalicylate in the cytosol. rxn04744 (EC 1.2.1.-), encoded by 1598__SBML_DOT]SBML_DOT__peg_._1978.

Genes: 1598__SBML_DOT]SBML_DOT__peg_._1978, 1598__SBML_DOT]SBML_DOT__peg_._1539, 1598__SBML_DOT]SBML_DOT__peg_._168, 1598__SBML_DOT]SBML_DOT__peg_._1732, 1598__SBML_DOT]SBML_DOT__peg_._802, 1598__SBML_DOT]SBML_DOT__peg_._803